One subsystem of Synechocystis sp. PCC 6803_GCF_001318385.1.seed (wupeng1998/PEAR), a genome-scale metabolic model of Synechocystis sp. PCC 6803: 12 reactions and 8 genes.
The model file names no subsystems; reactions are grouped by the subsystem or pathway that their identifiers have in BiGG, VMH, KEGG or MetaCyc, so a group may be only a fragment of its pathway.

1. 1-Deoxy-D-xylulose-5-phosphate isomeroreductase, EC 1.1.1.267
   NADP + 2-C-methyl-D-erythritol4-phosphate <-> NADPH + H+ + 1-deoxy-D-xylulose5-phosphate  (cytosol)
   Genes: WP_041426024.1

2. CTP: 2-C-Methyl-D-erythritol 4-phosphate cytidylyltransferase, EC 2.7.7.60
   CTP + 2-C-methyl-D-erythritol4-phosphate -> PPi + 4--cytidine5-diphospho-2-C-methyl-D-erythritol  (cytosol)
   Genes: WP_010873038.1

3. ATP:4-(Cytidine 5'-diphospho)-2-C-methyl-D-erythritol 2-phosphotransferase, EC 2.7.1.148
   ATP + 4--cytidine5-diphospho-2-C-methyl-D-erythritol -> ADP + H+ + 2-phospho-4--cytidine5-diphospho-2-C-methyl-D-erythritol  (cytosol)
   Genes: WP_010871293.1

4. 2-Phospho-4-(cytidine 5'-diphospho)-2-C-methyl-D-erythritol CMP-lyase (cyclizing), EC 4.6.1.12
   2-phospho-4--cytidine5-diphospho-2-C-methyl-D-erythritol <-> CMP + 2-C-methyl-D-erythritol2-4-cyclodiphosphate  (cytosol)
   Genes: WP_010872096.1

5. (E)-4-hydroxy-3-methylbut-2-en-1-yl-diphosphate:oxidized ferredoxinoxidoreductase (hydrating), EC 1.17.7.1
   2 H+ + 2-C-methyl-D-erythritol2-4-cyclodiphosphate + 2 Reducedferredoxin -> H2O + 1-Hydroxy-2-methyl-2-butenyl 4-diphosphate + 2 Oxidizedferredoxin  (cytosol)
   Genes: WP_010872347.1

6. 1-hydroxy-2-methyl-2-(E)-butenyl 4-diphosphate reductase (dmpp), EC 1.17.1.2
   NADH + H+ + 1-Hydroxy-2-methyl-2-butenyl 4-diphosphate -> H2O + NAD + DMAPP  (cytosol)
   Genes: WP_010873388.1

7. Isopentenyl-diphosphate delta3-delta2-isomerase, EC 5.3.3.2
   Isopentenyldiphosphate <-> DMAPP  (cytosol)
   Genes: WP_010873001.1

8. Dimethylallyl-diphosphate:isopentenyl-diphosphate, EC 2.5.1.1
   Isopentenyldiphosphate + DMAPP -> PPi + H+ + Geranyldiphosphate  (cytosol)

9. Geranyl-diphosphate:isopentenyl-diphosphate geranyltrans-transferase, EC 2.5.1.10
   Isopentenyldiphosphate + Geranyldiphosphate -> PPi + H+ + Farnesyldiphosphate  (cytosol)
   Genes: WP_010871319.1

10. (2E,6E)-farnesyl-diphosphate:isopentenyl-diphosphate farnesyltranstransferase (adding 5 isopentenyl units), EC 2.5.1.90
   5 Isopentenyldiphosphate + Farnesyldiphosphate -> 5 PPi + 5 H+ + Farnesylfarnesylgeraniol  (cytosol)

11. isopentenyl-diphosphate:NAD(P)+ oxidoreductase, EC 1.17.1.2
   NADPH + H+ + 1-Hydroxy-2-methyl-2-butenyl 4-diphosphate -> H2O + NADP + Isopentenyldiphosphate  (cytosol)
   Genes: WP_010873388.1

12. (2E,6E)-farnesyl-diphosphate:isopentenyl-diphosphate cistransferase (adding 8 isopentenyl units), EC 2.5.1.31
   7 Isopentenyldiphosphate + trans,trans,cis-Geranylgeranyl diphosphate -> 7 PPi + 7 H+ + Bactoprenyl diphosphate  (cytosol)

Genes: WP_041426024.1, WP_010873001.1, WP_010872096.1, WP_010871293.1, WP_010873388.1, WP_010873038.1, WP_010871319.1, WP_010872347.1

Subsystem: Terpenoid backbone biosynthesis